Inositol phosphate metabolism in Chlamydia trachomatis K/SotonK1
Subsystem of Path2Models BMID000000142382, a genome-scale metabolic model of Chlamydia trachomatis K/SotonK1. It holds 1 reaction and 2 genes.
The model assigns no subsystems; reactions are grouped by the KEGG pathway of their KEGG reaction, so a group may be only a fragment of its pathway. Arrows are two-way because the pipeline did not curate directions.

1. D-glyceraldehyde-3-phosphate aldose-ketose-isomerase, EC 5.3.1.1
   glycerone phosphate <=> D-glyceraldehyde 3-phosphate  (intracellular)
   Genes: SOTONK1_00342 or MetaCyc_GJU4_346_MONOMER
   KEGG R01015

Genes: SOTONK1_00342, MetaCyc_GJU4_346_MONOMER